# Metabolic pathways - Brucella abortus BDW (part 3 of 8)
KEGG pathway babb01100
Organism: Brucella abortus BDW (Prokaryotes > Bacteria > Alphaproteobacteria > Brucella)
Projected from a reference pathway through KEGG orthologs, so not all of it need apply to this organism.

## Denitrification, nitrate => nitrogen (module M00529, complete in this genome)
(2) Nitrite <=> Nitric oxide. Nitric oxide + H2O + Ferricytochrome c <=> Nitrite + Ferrocytochrome c + H+ (R00783, EC 1.7.2.1). Catalysed by nitrite reductase (NO-forming): nirK (DK48_2910). Alternatively: Nitric oxide + H2O + Oxidized azurin <=> Nitrite + Reduced azurin + H+ (R00785, EC 1.7.2.1). Catalysed by nitrite reductase (NO-forming): nirK.
(3) Nitric oxide <=> Nitrous oxide. 2 Nitric oxide + 2 Ferrocytochrome c + 2 H+ <=> Nitrous oxide + 2 Ferricytochrome c + H2O (R00294, EC 1.7.2.5). Catalysed by nitric oxide reductase subunit C: norC (DK48_2899); nitric oxide reductase subunit B: norB (DK48_2900).
(4) Nitrous oxide <=> Nitrogen. Nitrogen + 2 Ferricytochrome c + H2O <=> Nitrous oxide + 2 Ferrocytochrome c + 2 H+ (R02804, EC 1.7.2.4). Catalysed by nitrous-oxide reductase: nosZ (DK48_2923).

## Molybdenum cofactor biosynthesis, GTP => molybdenum cofactor (module M00880, complete in this genome)
(1) GTP <=> (8S)-3',8-Cyclo-7,8-dihydroguanosine 5'-triphosphate. GTP + S-Adenosyl-L-methionine + Reduced acceptor <=> (8S)-3',8-Cyclo-7,8-dihydroguanosine 5'-triphosphate + 5'-Deoxyadenosine + L-Methionine + Acceptor (R09394, EC 4.1.99.22). Catalysed by GTP 3',8-cyclase: moaA (DK48_1158).
(2) (8S)-3',8-Cyclo-7,8-dihydroguanosine 5'-triphosphate <=> Precursor Z. (8S)-3',8-Cyclo-7,8-dihydroguanosine 5'-triphosphate + H2O <=> Precursor Z + Diphosphate (R11372, EC 4.6.1.17). Catalysed by cyclic pyranopterin monophosphate synthase: moaC (DK48_972).
(3) Precursor Z <=> Molybdopterin. Precursor Z + 2 Thiocarboxy-[sulfur-carrier protein] <=> Molybdopterin + 2 Sulfur-carrier protein (R09395, EC 2.8.1.12). Catalysed by molybdopterin synthase catalytic subunit: DK48_1401.
(4) Molybdopterin <=> Adenylated molybdopterin. ATP + Molybdopterin <=> Diphosphate + Adenylated molybdopterin (R09726, EC 2.7.7.75). Catalysed by molybdopterin adenylyltransferase: mog (DK48_3092).
(5) Adenylated molybdopterin <=> Molybdoenzyme molybdenum cofactor. Adenylated molybdopterin + Molybdate <=> Molybdoenzyme molybdenum cofactor + AMP + H2O (R09735, EC 2.10.1.1). Catalysed by molybdopterin molybdotransferase: DK48_971.

## GDP-D-Rha4N biosynthesis, Fru-6P => GDP-D-Rha4N (module M01006, complete in this genome)
(1) D-Fructose 6-phosphate <=> D-Mannose 6-phosphate. D-Mannose 6-phosphate <=> D-Fructose 6-phosphate (R00772, EC 5.3.1.8). Catalysed by mannose-1-phosphate guanylyltransferase / mannose-6-phosphate isomerase: DK48_2986; mannose-6-phosphate isomerase: DK48_1550.
(2) D-Mannose 6-phosphate <=> D-Mannose 1-phosphate (R01818, EC 5.4.2.8). Catalysed by phosphomannomutase: DK48_1552, DK48_2987.
(3) D-Mannose 1-phosphate <=> GDP-mannose. GTP + D-Mannose 1-phosphate <=> Diphosphate + GDP-mannose (R00885, EC 2.7.7.13). Catalysed by mannose-1-phosphate guanylyltransferase: DK48_1551; mannose-1-phosphate guanylyltransferase / mannose-6-phosphate isomerase: DK48_2986.
(4) GDP-mannose <=> GDP-4-dehydro-6-deoxy-D-mannose. GDP-mannose <=> GDP-4-dehydro-6-deoxy-D-mannose + H2O (R00888, EC 4.2.1.47). Catalysed by GDPmannose 4,6-dehydratase: gmd (DK48_1573).
(5) GDP-4-dehydro-6-deoxy-D-mannose <=> GDP-4-amino-4,6-dideoxy-alpha-D-mannose. GDP-4-amino-4,6-dideoxy-alpha-D-mannose + 2-Oxoglutarate <=> GDP-4-dehydro-6-deoxy-D-mannose + L-Glutamate (R10460, EC 2.6.1.102). Catalysed by perosamine synthetase: DK48_1574.

## GABA (gamma-Aminobutyrate) shunt (module M00027, complete in this genome)
(1) L-Glutamate <=> 4-Aminobutanoate. L-Glutamate <=> 4-Aminobutanoate + CO2 (R00261, EC 4.1.1.15). Catalysed by glutamate decarboxylase: DK48_2979.
(2) 4-Aminobutanoate <=> Succinate semialdehyde. 4-Aminobutanoate + Pyruvate <=> Succinate semialdehyde + L-Alanine (R10178, EC 2.6.1.96). Catalysed by 4-aminobutyrate---pyruvate transaminase: DK48_1921.
(3) Succinate semialdehyde <=> Succinate. Succinate semialdehyde + NAD+ + H2O <=> Succinate + NADH + H+ (R00713, EC 1.2.1.16). Catalysed by succinate-semialdehyde dehydrogenase / glutarate-semialdehyde dehydrogenase: DK48_2820, DK48_3018, DK48_508. Alternatively: Succinate semialdehyde + NADP+ + H2O <=> Succinate + NADPH + H+ (R00714, EC 1.2.1.16, 1.2.1.79). Catalysed by succinate-semialdehyde dehydrogenase / glutarate-semialdehyde dehydrogenase: DK48_2820, DK48_3018, DK48_508.

## Adenine ribonucleotide biosynthesis, IMP => ADP,ATP (module M00049, complete in this genome)
(1) IMP <=> N6-(1,2-Dicarboxyethyl)-AMP. GTP + IMP + L-Aspartate <=> GDP + Orthophosphate + N6-(1,2-Dicarboxyethyl)-AMP (R01135, EC 6.3.4.4). Catalysed by adenylosuccinate synthase: purA (DK48_470).
(2) N6-(1,2-Dicarboxyethyl)-AMP <=> AMP. N6-(1,2-Dicarboxyethyl)-AMP <=> Fumarate + AMP (R01083, EC 4.3.2.2). Catalysed by adenylosuccinate lyase: purB.
(3) AMP <=> ADP. ATP + AMP <=> 2 ADP (R00127, EC 2.7.4.3). Catalysed by adenylate kinase: DK48_1375, DK48_909.
(4) ADP <=> ATP. ATP + NDP <=> ADP + Nucleoside triphosphate (R00331, EC 2.7.4.6). Catalysed by nucleoside-diphosphate kinase: DK48_1403.

## Assimilatory sulfate reduction, sulfate => H2S (module M00176, complete in this genome)
(1) Sulfate <=> Adenylyl sulfate. ATP + Sulfate <=> Diphosphate + Adenylyl sulfate (R00529, EC 2.7.7.4). Catalysed by bifunctional enzyme CysN/CysC: cysC (DK48_1919); sulfate adenylyltransferase subunit 2: cysD (DK48_1920).
(2) Adenylyl sulfate <=> 3'-Phosphoadenylyl sulfate. ATP + Adenylyl sulfate <=> ADP + 3'-Phosphoadenylyl sulfate (R00509, EC 2.7.1.25). Catalysed by bifunctional enzyme CysN/CysC: cysC.
(3) 3'-Phosphoadenylyl sulfate <=> Sulfite. Thioredoxin + 3'-Phosphoadenylyl sulfate <=> Thioredoxin disulfide + Sulfite + Adenosine 3',5'-bisphosphate (R02021, EC 1.8.4.8). Catalysed by phosphoadenosine phosphosulfate reductase: cysH (DK48_1929).
(4) Sulfite <=> Hydrogen sulfide. Hydrogen sulfide + 3 NADP+ + 3 H2O <=> Sulfite + 3 NADPH + 3 H+ (R00858, EC 1.8.1.2). Catalysed by sulfite reductase (NADPH) flavoprotein alpha-component: DK48_2470; sulfite reductase (NADPH) hemoprotein beta-component: DK48_1930.

## Glycine cleavage system (module M00621, complete in this genome)
(1) Glycine + Lipoylprotein <=> [Protein]-S8-aminomethyldihydrolipoyllysine + CO2 (R03425, EC 1.4.4.2). Catalysed by glycine cleavage system P protein (glycine dehydrogenase): gcvP (DK48_2196).
(2) [Protein]-S8-aminomethyldihydrolipoyllysine + Tetrahydrofolate <=> Dihydrolipoylprotein + 5,10-Methylenetetrahydrofolate + Ammonia (R04125, EC 2.1.2.10). Catalysed by glycine cleavage system T protein (aminomethyltransferase): gcvT (DK48_2198).
(3) Dihydrolipoylprotein <=> Lipoylprotein. Dihydrolipoylprotein + NAD+ <=> Lipoylprotein + NADH + H+ (R03815, EC 1.8.1.4). Catalysed by dihydrolipoyl dehydrogenase: lpdA.
(4) From the substrate of step 2: Glycine + Tetrahydrofolate <=> Ammonia + 5,10-Methylenetetrahydrofolate. Glycine + Tetrahydrofolate + NAD+ <=> 5,10-Methylenetetrahydrofolate + Ammonia + CO2 + NADH + H+ (R01221, EC 1.4.1.27). Catalysed by glycine cleavage system P protein (glycine dehydrogenase): gcvP; dihydrolipoyl dehydrogenase: lpdA; glycine cleavage system T protein (aminomethyltransferase): gcvT; glycine cleavage system H protein: gcvH (DK48_2197).

## Leucine biosynthesis, 2-oxoisovalerate => 2-oxoisocaproate (module M00432, complete in this genome)
(1) 3-Methyl-2-oxobutanoic acid + Acetyl-CoA <=> alpha-Isopropylmalate. alpha-Isopropylmalate + CoA <=> Acetyl-CoA + 3-Methyl-2-oxobutanoic acid + H2O (R01213, EC 2.3.3.13). Catalysed by 2-isopropylmalate synthase: DK48_1417, DK48_1419, leuA (DK48_581).
(2) alpha-Isopropylmalate => (2R,3S)-3-Isopropylmalate. alpha-Isopropylmalate <=> 2-Isopropylmaleate + H2O (R03968, EC 4.2.1.33). Catalysed by 3-isopropylmalate/(R)-2-methylmalate dehydratase large subunit: leuC (DK48_270); 3-isopropylmalate/(R)-2-methylmalate dehydratase small subunit: leuD (DK48_2346). Then: (2R,3S)-3-Isopropylmalate <=> 2-Isopropylmaleate + H2O (R04001, EC 4.2.1.33). Catalysed by 3-isopropylmalate/(R)-2-methylmalate dehydratase large subunit: leuC; 3-isopropylmalate/(R)-2-methylmalate dehydratase small subunit: leuD.
(3) (2R,3S)-3-Isopropylmalate <=> 4-Methyl-2-oxopentanoate. (2R,3S)-3-Isopropylmalate + NAD+ <=> (2S)-2-Isopropyl-3-oxosuccinate + NADH + H+ (R04426, EC 1.1.1.85). Catalysed by 3-isopropylmalate dehydrogenase: leuB (DK48_2353). Then: 4-Methyl-2-oxopentanoate + CO2 <=> (2S)-2-Isopropyl-3-oxosuccinate (R01652). Non-enzymatic.

## Fatty acid biosynthesis, initiation (module M00082, complete in this genome)
(1) Acetyl-CoA <=> Malonyl-CoA. ATP + Acetyl-CoA + HCO3- <=> ADP + Orthophosphate + Malonyl-CoA (R00742, EC 6.4.1.2). Catalysed by acetyl-CoA carboxylase, biotin carboxylase subunit: accC (DK48_1203); acetyl-CoA carboxylase carboxyl transferase subunit alpha: accA (DK48_155); acetyl-CoA carboxylase carboxyl transferase subunit beta: accD (DK48_81); acetyl-CoA carboxylase biotin carboxyl carrier protein: accB (DK48_1202).
(2) Malonyl-CoA <=> Malonyl-[acyl-carrier protein]. Malonyl-CoA + Acyl-carrier protein <=> CoA + Malonyl-[acyl-carrier protein] (R01626, EC 2.3.1.39). Catalysed by [acyl-carrier-protein] S-malonyltransferase: fabD (DK48_1636).
(3) From the substrate of step 1: Acetyl-CoA <=> Acetyl-[acyl-carrier protein]. Reaction R01624. No gene is listed for this step.
(4) Acetyl-[acyl-carrier protein] + Malonyl-[acyl-carrier protein] <=> Acetoacetyl-[acp]. Reaction R04355 (DK48_16, DK48_1252, DK48_1253, fabF), as in step 1 of module M00083.
* Alternative to steps 3-4: Acetyl-CoA + Malonyl-[acyl-carrier protein] <=> Acetoacetyl-[acp]. Acetyl-CoA + Malonyl-[acyl-carrier protein] <=> Acetoacetyl-[acp] + CoA + CO2 (R10707, EC 2.3.1.180). Catalysed by 3-oxoacyl-[acyl-carrier-protein] synthase III: fabH (DK48_1325), DK48_3086.

## Lipoic acid biosynthesis, plants and bacteria, octanoyl-ACP => dihydrolipoyl-E2/H (module M00881, complete in this genome)
(1) Octanoyl-[acp] <=> [Lipoyl-carrier protein E2]-N6-octanoyl-L-lysine. Octanoyl-[acp] + Lipoyl-carrier protein E2 <=> [Lipoyl-carrier protein E2]-N6-octanoyl-L-lysine + Acyl-carrier protein (R12427, EC 2.3.1.181). Catalysed by lipoyl(octanoyl) transferase: lipB (DK48_3179).
(2) [Lipoyl-carrier protein E2]-N6-octanoyl-L-lysine <=> Enzyme N6-(dihydrolipoyl)lysine. [Lipoyl-carrier protein E2]-N6-octanoyl-L-lysine + [Fe-S] cluster scaffold protein carrying a [4Fe-4S]2+ cluster + 2 S-Adenosyl-L-methionine + 2 Reduced [2Fe-2S] ferredoxin + 8 H+ <=> Enzyme N6-(dihydrolipoyl)lysine + [Fe-S] cluster scaffold protein + 2 Hydrogen sulfide + 4 Fe2+ + 2 L-Methionine + 2 5'-Deoxyadenosine + 2 Oxidized [2Fe-2S] ferredoxin (R12423, EC 2.8.1.8). Catalysed by lipoyl synthase: lipA (DK48_988).
(3) From the substrate of step 1: Octanoyl-[acp] <=> [Glycine cleavage system H]-N6-octanoyl-L-lysine. Octanoyl-[acp] + Glycine cleavage system H <=> [Glycine cleavage system H]-N6-octanoyl-L-lysine + Acyl-carrier protein (R12428, EC 2.3.1.181). Catalysed by lipoyl(octanoyl) transferase: lipB.
(4) [Glycine cleavage system H]-N6-octanoyl-L-lysine <=> Dihydrolipoylprotein. [Glycine cleavage system H]-N6-octanoyl-L-lysine + [Fe-S] cluster scaffold protein carrying a [4Fe-4S]2+ cluster + 2 S-Adenosyl-L-methionine + 2 Reduced [2Fe-2S] ferredoxin + 8 H+ <=> Dihydrolipoylprotein + [Fe-S] cluster scaffold protein + 2 Hydrogen sulfide + 4 Fe2+ + 2 L-Methionine + 2 5'-Deoxyadenosine + 2 Oxidized [2Fe-2S] ferredoxin (R12424, EC 2.8.1.8). Catalysed by lipoyl synthase: lipA.

## Guanine ribonucleotide degradation, GMP => Urate (module M00959, complete in this genome)
(1) GMP <=> Guanosine. GMP + H2O <=> Guanosine + Orthophosphate (R01227, EC 3.1.3.5). Catalysed by 5'/3'-nucleotidase: surE.
(2) Guanosine <=> Guanine. Guanosine + Orthophosphate <=> Guanine + alpha-D-Ribose 1-phosphate (R02147, EC 2.4.2.1). Catalysed by purine-nucleoside/S-methyl-5'-thioadenosine phosphorylase / adenosine deaminase: DK48_616.
(3) Guanine <=> Xanthine. Guanine + H2O <=> Xanthine + Ammonia (R01676, EC 3.5.4.3). Catalysed by guanine deaminase: guaD (DK48_1728).
(4) Xanthine <=> Urate. Reaction R02103 (xdhA, xdhB), as in step 7 of module M00958.

## Serine biosynthesis, glycerate-3P => serine (module M00020, complete in this genome)
(1) 3-Phospho-D-glycerate <=> 3-Phosphonooxypyruvate. 3-Phospho-D-glycerate + NAD+ <=> 3-Phosphonooxypyruvate + NADH + H+ (R01513, EC 1.1.1.95). Catalysed by D-3-phosphoglycerate dehydrogenase / 2-oxoglutarate reductase: DK48_3053, serA (DK48_468).
(2) 3-Phosphonooxypyruvate <=> O-Phospho-L-serine. O-Phospho-L-serine + 2-Oxoglutarate <=> 3-Phosphonooxypyruvate + L-Glutamate (R04173, EC 2.6.1.52). Catalysed by phosphoserine aminotransferase: DK48_467.
(3) O-Phospho-L-serine <=> L-Serine. O-Phospho-L-serine + H2O <=> L-Serine + Orthophosphate (R00582, EC 3.1.3.3). Catalysed by phosphoserine phosphatase: serB (DK48_742).

## Proline biosynthesis, glutamate => proline (module M00015, complete in this genome)
(1) L-Glutamate <=> L-Glutamyl 5-phosphate. ATP + L-Glutamate <=> ADP + L-Glutamyl 5-phosphate (R00239, EC 2.7.2.11). Catalysed by glutamate 5-kinase: proB (DK48_329).
(2) L-Glutamyl 5-phosphate <=> L-Glutamate 5-semialdehyde. L-Glutamate 5-semialdehyde + Orthophosphate + NADP+ <=> L-Glutamyl 5-phosphate + NADPH + H+ (R03313, EC 1.2.1.41). Catalysed by glutamate-5-semialdehyde dehydrogenase: proA (DK48_330).
(3) L-Glutamate 5-semialdehyde <=> (S)-1-Pyrroline-5-carboxylate. L-Glutamate 5-semialdehyde <=> (S)-1-Pyrroline-5-carboxylate + H2O (R03314). Non-enzymatic.
(4) (S)-1-Pyrroline-5-carboxylate <=> L-Proline. L-Proline + NADP+ <=> (S)-1-Pyrroline-5-carboxylate + NADPH + H+ (R01251, EC 1.5.1.2). Catalysed by pyrroline-5-carboxylate reductase: proC (DK48_2248).

## Propanoyl-CoA metabolism, propanoyl-CoA => succinyl-CoA (module M00741, complete in this genome)
(1) Propanoyl-CoA <=> (S)-Methylmalonyl-CoA. ATP + Propanoyl-CoA + HCO3- <=> ADP + Orthophosphate + (S)-Methylmalonyl-CoA (R01859, EC 6.4.1.3). Catalysed by propionyl-CoA carboxylase alpha subunit: pccA (DK48_930); propionyl-CoA carboxylase beta subunit: pccB (DK48_931).
(2) (S)-Methylmalonyl-CoA <=> (R)-Methylmalonyl-CoA. (R)-Methylmalonyl-CoA <=> (S)-Methylmalonyl-CoA (R02765, EC 5.1.99.1). Catalysed by methylmalonyl-CoA/ethylmalonyl-CoA epimerase: mce (DK48_1284).
(3) (R)-Methylmalonyl-CoA <=> Succinyl-CoA (R00833, EC 5.4.99.2). Catalysed by methylmalonyl-CoA mutase: DK48_929.

## UDP-Glc biosynthesis, Glc => UDP-Glc (module M00549, complete in this genome)
(1) alpha-D-Glucose <=> alpha-D-Glucose 6-phosphate. ATP + alpha-D-Glucose <=> ADP + alpha-D-Glucose 6-phosphate (R01786, EC 2.7.1.2). Catalysed by glucokinase: glk (DK48_2845).
(2) alpha-D-Glucose 6-phosphate <=> D-Glucose 1-phosphate. D-Glucose 1-phosphate <=> alpha-D-Glucose 6-phosphate (R00959, EC 5.4.2.2). Catalysed by phosphoglucomutase: pgm (DK48_2049).
(3) D-Glucose 1-phosphate <=> UDP-glucose. UTP + D-Glucose 1-phosphate <=> Diphosphate + UDP-glucose (R00289, EC 2.7.7.9). Catalysed by UTP--glucose-1-phosphate uridylyltransferase: galU (DK48_2622).

## Betaine biosynthesis, choline => betaine (module M00555, complete in this genome)
(1) Choline <=> Betaine aldehyde. Choline + Acceptor <=> Betaine aldehyde + Reduced acceptor (R01025, EC 1.1.99.1). Catalysed by choline dehydrogenase: DK48_1538.
(2) Betaine aldehyde <=> Betaine. Betaine aldehyde + NAD+ + H2O <=> Betaine + NADH + 2 H+ (R02565, EC 1.2.1.8). Catalysed by betaine-aldehyde dehydrogenase: betB (DK48_1539). Alternatively: Betaine aldehyde + NADP+ + H2O <=> Betaine + NADPH + 2 H+ (R02566, EC 1.2.1.8). Catalysed by betaine-aldehyde dehydrogenase: betB.

## Phosphatidylcholine (PC) biosynthesis, PE => PC (module M00091, complete in this genome)
(1) Phosphatidylethanolamine <=> Phosphatidyl-N-methylethanolamine. S-Adenosyl-L-methionine + Phosphatidylethanolamine <=> S-Adenosyl-L-homocysteine + Phosphatidyl-N-methylethanolamine (R02056, EC 2.1.1.17). Catalysed by phosphatidylethanolamine/phosphatidyl-N-methylethanolamine N-methyltransferase: DK48_58.
(2) Phosphatidyl-N-methylethanolamine <=> Phosphatidyl-N-dimethylethanolamine. S-Adenosyl-L-methionine + Phosphatidyl-N-methylethanolamine <=> S-Adenosyl-L-homocysteine + Phosphatidyl-N-dimethylethanolamine (R03424, EC 2.1.1.71). Catalysed by phosphatidylethanolamine/phosphatidyl-N-methylethanolamine N-methyltransferase: DK48_58.
(3) Phosphatidyl-N-dimethylethanolamine <=> Phosphatidylcholine. S-Adenosyl-L-methionine + Phosphatidyl-N-dimethylethanolamine <=> S-Adenosyl-L-homocysteine + Phosphatidylcholine (R01320, EC 2.1.1.71). Catalysed by phosphatidylethanolamine/phosphatidyl-N-methylethanolamine N-methyltransferase: DK48_58.

## Phosphatidylethanolamine (PE) biosynthesis, PA => PS => PE (module M00093, complete in this genome)
(1) Phosphatidate <=> CDP-diacylglycerol. CTP + Phosphatidate <=> Diphosphate + CDP-diacylglycerol (R01799, EC 2.7.7.41). Catalysed by phosphatidate cytidylyltransferase: DK48_959.
(2) CDP-diacylglycerol <=> Phosphatidylserine. CDP-diacylglycerol + L-Serine <=> CMP + Phosphatidylserine (R01800, EC 2.7.8.8). Catalysed by CDP-diacylglycerol---serine O-phosphatidyltransferase: pssA (DK48_1647).
(3) Phosphatidylserine <=> Phosphatidylethanolamine. Phosphatidylserine <=> Phosphatidylethanolamine + CO2 (R02055, EC 4.1.1.65). Catalysed by phosphatidylserine decarboxylase: DK48_1648.

## Arginine biosynthesis, ornithine => arginine (module M00844, complete in this genome)
(1) Carbamoyl phosphate + L-Ornithine <=> L-Citrulline. Carbamoyl phosphate + L-Ornithine <=> Orthophosphate + L-Citrulline (R01398, EC 2.1.3.3). Catalysed by ornithine carbamoyltransferase: argF (DK48_1775).
(2) L-Citrulline + L-Aspartate <=> N-(L-Arginino)succinate. ATP + L-Citrulline + L-Aspartate <=> AMP + Diphosphate + N-(L-Arginino)succinate (R01954, EC 6.3.4.5). Catalysed by argininosuccinate synthase: argG (DK48_2034).
(3) N-(L-Arginino)succinate <=> L-Arginine + Fumarate. N-(L-Arginino)succinate <=> Fumarate + L-Arginine (R01086, EC 4.3.2.1). Catalysed by argininosuccinate lyase: argH (DK48_202).

## UDP-Xyl/L-Ara biosynthesis, UDP-Glc => UDP-Xyl => UDP-L-Ala (module M00997, complete in this genome)
(1) UDP-glucose <=> UDP-glucuronate. UDP-glucose + H2O + 2 NAD+ <=> UDP-glucuronate + 2 NADH + 2 H+ (R00286, EC 1.1.1.22). Catalysed by UDPglucose 6-dehydrogenase: DK48_3137.
(2) UDP-glucuronate <=> UDP-D-xylose. UDP-glucuronate <=> UDP-D-xylose + CO2 (R01384, EC 4.1.1.35). Catalysed by UDP-glucuronate decarboxylase: DK48_3134.
(3) UDP-D-xylose <=> UDP-L-arabinose. UDP-L-arabinose <=> UDP-D-xylose (R01473, EC 5.1.3.5). Catalysed by UDP-arabinose 4-epimerase: galE (DK48_3135).

## Cysteine biosynthesis, serine => cysteine (module M00021, complete in this genome)
(1) L-Serine <=> O-Acetyl-L-serine. L-Serine + Acetyl-CoA <=> O-Acetyl-L-serine + CoA (R00586, EC 2.3.1.30). Catalysed by serine O-acetyltransferase: cysE (DK48_861).
(2) O-Acetyl-L-serine + Hydrogen sulfide <=> L-Cysteine. O-Acetyl-L-serine + Hydrogen sulfide <=> L-Cysteine + Acetate (R00897, EC 2.5.1.47). Catalysed by cysteine synthase: DK48_1062, DK48_215.

## Polyamine biosynthesis, arginine => ornithine => putrescine (module M00134, complete in this genome)
(1) L-Arginine <=> L-Ornithine. L-Arginine + H2O <=> L-Ornithine + Urea (R00551, EC 3.5.3.1). Catalysed by arginase: rocF (DK48_2363).
(2) L-Ornithine <=> Putrescine. L-Ornithine <=> Putrescine + CO2 (R00670, EC 4.1.1.17). Catalysed by ornithine decarboxylase: DK48_2596.

## Glutathione biosynthesis, glutamate => glutathione (module M00118, complete in this genome)
(1) L-Glutamate <=> gamma-L-Glutamyl-L-cysteine. ATP + L-Glutamate + L-Cysteine <=> ADP + Orthophosphate + gamma-L-Glutamyl-L-cysteine (R00894, EC 6.3.2.2). Catalysed by glutamate---cysteine ligase: DK48_2229.
(2) gamma-L-Glutamyl-L-cysteine <=> Glutathione. ATP + gamma-L-Glutamyl-L-cysteine + Glycine <=> ADP + Orthophosphate + Glutathione (R00497, EC 6.3.2.3). Catalysed by glutathione synthase: gshB (DK48_54).

## CAM (Crassulacean acid metabolism), light (module M00169, complete in this genome)
(1) (S)-Malate <=> Pyruvate + CO2. (S)-Malate + NADP+ <=> Pyruvate + CO2 + NADPH + H+ (R00216, EC 1.1.1.40). Catalysed by malate dehydrogenase (oxaloacetate-decarboxylating)(NADP+): dme (DK48_1096), DK48_1963, DK48_1964.
(2) Pyruvate <=> Phosphoenolpyruvate. ATP + Pyruvate + Orthophosphate <=> AMP + Phosphoenolpyruvate + Diphosphate (R00206, EC 2.7.9.1). Catalysed by pyruvate, orthophosphate dikinase: ppdK (DK48_1595).

## Proline degradation, proline => glutamate (module M00970, complete in this genome)
(1) L-Proline <=> (S)-1-Pyrroline-5-carboxylate. L-Proline + Quinone <=> (S)-1-Pyrroline-5-carboxylate + Hydroquinone (R01253, EC 1.5.5.2). Catalysed by RHH-type transcriptional regulator, proline utilization regulon repressor / proline dehydrogenase / delta 1-pyrroline-5-carboxylate dehydrogenase: DK48_2194.
(2) (S)-1-Pyrroline-5-carboxylate <=> L-Glutamate 5-semialdehyde. L-Glutamate 5-semialdehyde <=> (S)-1-Pyrroline-5-carboxylate + H2O (R03314). Non-enzymatic.
(3) L-Glutamate 5-semialdehyde <=> L-Glutamate. L-Glutamate 5-semialdehyde + NADP+ + H2O <=> L-Glutamate + NADPH + H+ (R13148, EC 1.2.1.88). Catalysed by RHH-type transcriptional regulator, proline utilization regulon repressor / proline dehydrogenase / delta 1-pyrroline-5-carboxylate dehydrogenase: DK48_2194.

## beta-Oxidation (module M00087, partly present)
(1) Palmitoyl-CoA <=> trans-Hexadec-2-enoyl-CoA. Palmitoyl-CoA + FAD <=> trans-Hexadec-2-enoyl-CoA + FADH2 (R01279, EC 1.3.8.7). Catalysed by acyl-CoA dehydrogenase: DK48_2264.
(2) trans-Hexadec-2-enoyl-CoA <=> (S)-3-Hydroxyhexadecanoyl-CoA. (S)-3-Hydroxyhexadecanoyl-CoA <=> trans-Hexadec-2-enoyl-CoA + H2O (R04738, EC 4.2.1.17). Catalysed by enoyl-CoA hydratase: DK48_2808, DK48_4; 3-hydroxyacyl-CoA dehydrogenase / enoyl-CoA hydratase / 3-hydroxybutyryl-CoA epimerase: DK48_2260.
(3) (S)-3-Hydroxyhexadecanoyl-CoA <=> 3-Oxopalmitoyl-CoA. (S)-3-Hydroxyhexadecanoyl-CoA + NAD+ <=> 3-Oxopalmitoyl-CoA + NADH + H+ (R04737, EC 1.1.1.35). Catalysed by 3-hydroxyacyl-CoA dehydrogenase / enoyl-CoA hydratase / 3-hydroxybutyryl-CoA epimerase: DK48_2260.
(4) 3-Oxopalmitoyl-CoA <=> Tetradecanoyl-CoA + Acetyl-CoA. Reaction R03991. No gene is listed for this step.
(5) Tetradecanoyl-CoA <=> trans-Tetradec-2-enoyl-CoA. Tetradecanoyl-CoA + FAD <=> trans-Tetradec-2-enoyl-CoA + FADH2 (R03990, EC 1.3.8.7). Catalysed by acyl-CoA dehydrogenase: DK48_2264.
(6) trans-Tetradec-2-enoyl-CoA <=> (S)-3-Hydroxytetradecanoyl-CoA. (S)-3-Hydroxytetradecanoyl-CoA <=> trans-Tetradec-2-enoyl-CoA + H2O (R04740, EC 4.2.1.17). Catalysed by enoyl-CoA hydratase: DK48_2808, DK48_4; 3-hydroxyacyl-CoA dehydrogenase / enoyl-CoA hydratase / 3-hydroxybutyryl-CoA epimerase: DK48_2260.
(7) (S)-3-Hydroxytetradecanoyl-CoA <=> 3-Oxotetradecanoyl-CoA. (S)-3-Hydroxytetradecanoyl-CoA + NAD+ <=> 3-Oxotetradecanoyl-CoA + NADH (R04739, EC 1.1.1.35). Catalysed by 3-hydroxyacyl-CoA dehydrogenase / enoyl-CoA hydratase / 3-hydroxybutyryl-CoA epimerase: DK48_2260.
(8) 3-Oxotetradecanoyl-CoA <=> Lauroyl-CoA + Acetyl-CoA. Reaction R03858. No gene is listed for this step.
(9) Lauroyl-CoA <=> 2-trans-Dodecenoyl-CoA. Lauroyl-CoA + FAD <=> 2-trans-Dodecenoyl-CoA + FADH2 (R03857, EC 1.3.8.7). Catalysed by acyl-CoA dehydrogenase: DK48_2264.
(10) 2-trans-Dodecenoyl-CoA <=> (S)-3-Hydroxydodecanoyl-CoA. (S)-3-Hydroxydodecanoyl-CoA <=> 2-trans-Dodecenoyl-CoA + H2O (R04170, EC 4.2.1.17). Catalysed by enoyl-CoA hydratase: DK48_2808, DK48_4; 3-hydroxyacyl-CoA dehydrogenase / enoyl-CoA hydratase / 3-hydroxybutyryl-CoA epimerase: DK48_2260.
(11) (S)-3-Hydroxydodecanoyl-CoA <=> 3-Oxododecanoyl-CoA. (S)-3-Hydroxydodecanoyl-CoA + NAD+ <=> 3-Oxododecanoyl-CoA + NADH + H+ (R04741, EC 1.1.1.35). Catalysed by 3-hydroxyacyl-CoA dehydrogenase / enoyl-CoA hydratase / 3-hydroxybutyryl-CoA epimerase: DK48_2260.
(12) 3-Oxododecanoyl-CoA <=> Decanoyl-CoA + Acetyl-CoA. Reaction R04742. No gene is listed for this step.
(13) Decanoyl-CoA <=> trans-Dec-2-enoyl-CoA. Decanoyl-CoA + FAD <=> trans-Dec-2-enoyl-CoA + FADH2 (R04754, EC 1.3.8.7). Catalysed by acyl-CoA dehydrogenase: DK48_2264.
(14) trans-Dec-2-enoyl-CoA <=> (S)-Hydroxydecanoyl-CoA. (S)-Hydroxydecanoyl-CoA <=> trans-Dec-2-enoyl-CoA + H2O (R04744, EC 4.2.1.17). Catalysed by enoyl-CoA hydratase: DK48_2808, DK48_4; 3-hydroxyacyl-CoA dehydrogenase / enoyl-CoA hydratase / 3-hydroxybutyryl-CoA epimerase: DK48_2260.
(15) (S)-Hydroxydecanoyl-CoA <=> 3-Oxodecanoyl-CoA. Reaction R04743. No gene is listed for this step.
(16) 3-Oxodecanoyl-CoA <=> Octanoyl-CoA + Acetyl-CoA. Reaction R03778. No gene is listed for this step.
(17) Octanoyl-CoA <=> trans-Oct-2-enoyl-CoA. Octanoyl-CoA + FAD <=> trans-Oct-2-enoyl-CoA + FADH2 (R03777, EC 1.3.8.7). Catalysed by acyl-CoA dehydrogenase: DK48_2264.
(18) trans-Oct-2-enoyl-CoA <=> (S)-3-Hydroxyoctanoyl-CoA. (S)-3-Hydroxyoctanoyl-CoA <=> trans-Oct-2-enoyl-CoA + H2O (R04746, EC 4.2.1.17). Catalysed by enoyl-CoA hydratase: DK48_2808, DK48_4; 3-hydroxyacyl-CoA dehydrogenase / enoyl-CoA hydratase / 3-hydroxybutyryl-CoA epimerase: DK48_2260.
(19) (S)-3-Hydroxyoctanoyl-CoA <=> 3-Oxooctanoyl-CoA. (S)-3-Hydroxyoctanoyl-CoA + NAD+ <=> 3-Oxooctanoyl-CoA + NADH + H+ (R04745, EC 1.1.1.35). Catalysed by 3-hydroxyacyl-CoA dehydrogenase / enoyl-CoA hydratase / 3-hydroxybutyryl-CoA epimerase: DK48_2260.
(20) 3-Oxooctanoyl-CoA <=> Hexanoyl-CoA + Acetyl-CoA. Reaction R04747. No gene is listed for this step.
(21) Hexanoyl-CoA <=> trans-Hex-2-enoyl-CoA. Hexanoyl-CoA + FAD <=> trans-Hex-2-enoyl-CoA + FADH2 (R04751, EC 1.3.8.1, 1.3.8.7). Catalysed by butyryl-CoA dehydrogenase: DK48_3047; acyl-CoA dehydrogenase: DK48_2264.
(22) trans-Hex-2-enoyl-CoA <=> (S)-Hydroxyhexanoyl-CoA. (S)-Hydroxyhexanoyl-CoA <=> trans-Hex-2-enoyl-CoA + H2O (R04749, EC 4.2.1.17). Catalysed by enoyl-CoA hydratase: DK48_2808, DK48_4; 3-hydroxyacyl-CoA dehydrogenase / enoyl-CoA hydratase / 3-hydroxybutyryl-CoA epimerase: DK48_2260.
(23) (S)-Hydroxyhexanoyl-CoA <=> 3-Oxohexanoyl-CoA. (S)-Hydroxyhexanoyl-CoA + NAD+ <=> 3-Oxohexanoyl-CoA + NADH + H+ (R04748, EC 1.1.1.35). Catalysed by 3-hydroxyacyl-CoA dehydrogenase / enoyl-CoA hydratase / 3-hydroxybutyryl-CoA epimerase: DK48_2260.
(24) 3-Oxohexanoyl-CoA <=> Butanoyl-CoA + Acetyl-CoA. Acetyl-CoA + Butanoyl-CoA <=> CoA + 3-Oxohexanoyl-CoA (R01177, EC 2.3.1.9). Catalysed by acetyl-CoA C-acetyltransferase: DK48_2261, DK48_3048, phbA (DK48_393).
(25) Butanoyl-CoA <=> Crotonoyl-CoA. Butanoyl-CoA + FAD <=> FADH2 + Crotonoyl-CoA (R01175, EC 1.3.8.1, 1.3.8.7). Catalysed by butyryl-CoA dehydrogenase: DK48_3047; acyl-CoA dehydrogenase: DK48_2264.
(26) Crotonoyl-CoA <=> (S)-3-Hydroxybutanoyl-CoA. (S)-3-Hydroxybutanoyl-CoA <=> Crotonoyl-CoA + H2O (R03026, EC 4.2.1.150, 4.2.1.17). Catalysed by enoyl-CoA hydratase: DK48_2808, DK48_4; short-chain-enoyl-CoA hydratase: DK48_140; 3-hydroxyacyl-CoA dehydrogenase / enoyl-CoA hydratase / 3-hydroxybutyryl-CoA epimerase: DK48_2260.
(27) (S)-3-Hydroxybutanoyl-CoA <=> Acetoacetyl-CoA. (S)-3-Hydroxybutanoyl-CoA + NAD+ <=> Acetoacetyl-CoA + NADH + H+ (R01975, EC 1.1.1.35). Catalysed by 3-hydroxyacyl-CoA dehydrogenase / enoyl-CoA hydratase / 3-hydroxybutyryl-CoA epimerase: DK48_2260.
(28) Acetoacetyl-CoA <=> Acetyl-CoA. 2 Acetyl-CoA <=> CoA + Acetoacetyl-CoA (R00238, EC 2.3.1.9). Catalysed by acetyl-CoA C-acetyltransferase: DK48_2261, DK48_3048, phbA.

## Reductive pentose phosphate cycle (Calvin cycle) (module M00165, partly present)
(1) CO2 + D-Ribulose 1,5-bisphosphate <=> 3-Phospho-D-glycerate. Reaction R00024. No gene is listed for this step.
(2) 3-Phospho-D-glycerate <=> 3-Phospho-D-glyceroyl phosphate. Reaction R01512 (DK48_429), as in step 4 of module M00003.
(3) 3-Phospho-D-glyceroyl phosphate <=> D-Glyceraldehyde 3-phosphate. Reaction R01061 (gap), as in step 5 of module M00003.
(4) D-Glyceraldehyde 3-phosphate <=> Glycerone phosphate. Reaction R01015 (tpiA), as in step 6 of module M00003.
(5) D-Glyceraldehyde 3-phosphate + Glycerone phosphate <=> D-Fructose 1,6-bisphosphate. Reaction R01068 (fba), as in step 7 of module M00003.
(6) D-Fructose 1,6-bisphosphate <=> D-Fructose 6-phosphate. Reaction R00762 (DK48_2337, glpX), as in step 8 of module M00003.
(7) D-Fructose 6-phosphate + D-Glyceraldehyde 3-phosphate <=> D-Erythrose 4-phosphate + D-Xylulose 5-phosphate. Reaction R01067 (tkt), as in step 8 of module M00004.
(8) D-Erythrose 4-phosphate + Glycerone phosphate <=> Sedoheptulose 1,7-bisphosphate. Sedoheptulose 1,7-bisphosphate <=> Glycerone phosphate + D-Erythrose 4-phosphate (R01829, EC 4.1.2.13). Catalysed by fructose-bisphosphate aldolase, class II: fba.
(9) From the product of step 7: D-Erythrose 4-phosphate + D-Fructose 6-phosphate <=> Sedoheptulose 7-phosphate + D-Glyceraldehyde 3-phosphate. Reaction R08575 (fsa), as in step 7 of module M00004.
(10) From the product of step 8: Sedoheptulose 1,7-bisphosphate <=> Sedoheptulose 7-phosphate. Sedoheptulose 1,7-bisphosphate + H2O <=> Sedoheptulose 7-phosphate + Orthophosphate (R01845, EC 3.1.3.11, 3.1.3.37). Catalysed by fructose-1,6-bisphosphatase II / sedoheptulose-1,7-bisphosphatase: glpX.
(11) Sedoheptulose 7-phosphate + D-Glyceraldehyde 3-phosphate <=> D-Ribose 5-phosphate + D-Xylulose 5-phosphate. Reaction R01641 (tkt), as in step 6 of module M00004.
(12) D-Ribose 5-phosphate <=> D-Ribulose 5-phosphate. Reaction R01056 (rpiA), as in step 5 of module M00004.
(13) From the product of step 11: D-Xylulose 5-phosphate <=> D-Ribulose 5-phosphate. Reaction R01529 (rpe), as in step 4 of module M00004.
(14) D-Ribulose 5-phosphate <=> D-Ribulose 1,5-bisphosphate. Reaction R01523. No gene is listed for this step.

## Cobalamin biosynthesis, anaerobic, uroporphyrinogen III => sirohydrochlorin => cobyrinate a,c-diamide (module M00924, partly present)
(1) Uroporphyrinogen III <=> Precorrin 2. 2 S-Adenosyl-L-methionine + Uroporphyrinogen III <=> 2 S-Adenosyl-L-homocysteine + Precorrin 2 (R03194, EC 2.1.1.107). Catalysed by uroporphyrin-III C-methyltransferase / precorrin-2 dehydrogenase / sirohydrochlorin ferrochelatase: cobA (DK48_1932); uroporphyrin-III C-methyltransferase: cobA (DK48_827).
